mitomodels (opencobra/cobratoolbox): Heme synthesis
Organism: Homo sapiens
5 reactions and 3 genes.

1. 5-Aminolevulinate Mitochondrial Transport (5AOPtm)
   5-Amino-4-Oxopentanoate [cytosol] <-> 5-Amino-4-Oxopentanoate [mitochondrion]
   Evidence: PMID 10558864
   Note: NCD. Delta-aminolevulinic acid is produced in mitochondria then converted to PBG in the cytoplasm.  Could not find anything on the transporter itself.

2. Protoporphyrinogen Ix Mitochondrial Transport (PPPG9tm)
   Protoporphyrinogen Ix [cytosol] <-> Protoporphyrinogen Ix [mitochondrion]
   Evidence: PMID 14623258
   Note: NCD. Benzodiazepine receptor PBR see also 17168567

3. Protoporphyrinogen Oxidase, Mitochondrial (PPPGOm), EC 1.3.3.4
   3 Oxygen + 2 Protoporphyrinogen Ix -> 6 Water + 2 Protoporphyrin  (mitochondrion)
   Genes: PPOX
   Evidence: PMID 8771201

4. Ferrochelatase, Mitochondrial (FCLTm), EC 4.99.1.1
   Iron (Fe2+) + Protoporphyrin -> 2 Proton + Protoheme  (mitochondrion)
   Genes: (FECH) or (FECH)
   Evidence: PMID 7983009

5. Cytochrome C Apocytochrome-C-Lyase (HMR_4762), EC 4.4.1.17
   Protoheme + Apocytochrome-C -> Cytochrome-C  (mitochondrion)
   Genes: HCCS